Cardiolipin Biosynthesis CL(18:4(6Z,9Z,12Z,15Z)/20:5(5Z,8Z,11Z,14Z,17Z)/20:4(5Z,8Z,11Z,14Z)/22:6(4Z,7Z,10Z,13Z,16Z,19Z)) (SMP0220383)

Organism: Homo sapiens
Category: Metabolite Pathway / Metabolic

Description:
Cardiolipin (CL) is an important component of the inner mitochondrial membrane where it constitutes about 20% of the total lipid composition. It is essential for the optimal function of numerous enzymes that are involved in mitochondrial energy metabolism (Wikipedia). Cardiolipin biosynthesis occurs mainly in the mitochondria, but there also exists an alternative synthesis route for CDP-diacylglycerol that takes place in the endoplasmic reticulum. This second route may supplement this pathway. All membrane-localized enzymes are coloured dark green in the image. First, dihydroxyacetone phosphate (or glycerone phosphate) from glycolysis is used by the cytosolic enzyme glycerol-3-phosphate dehydrogenase [NAD(+)] to synthesize sn-glycerol 3-phosphate. Second, the mitochondrial outer membrane enzyme glycerol-3-phosphate acyltransferase esterifies an acyl-group to the sn-1 position of sn-glycerol 3-phosphate to form 1-acyl-sn-glycerol 3-phosphate (lysophosphatidic acid or LPA). Third, the enzyme 1-acyl-sn-glycerol-3-phosphate acyltransferase converts LPA into phosphatidic acid (PA or 1,2-diacyl-sn-glycerol 3-phosphate) by esterifying an acyl-group to the sn-2 position of the glycerol backbone. PA is then transferred to the inner mitochondrial membrane to continue cardiolipin synthesis. Fourth, magnesium-dependent phosphatidate cytidylyltransferase catalyzes the conversion of PA into CDP-diacylglycerol. Fifth, CDP-diacylglycerol--glycerol-3-phosphate 3-phosphatidyltransferase synthesizes phosphatidylglycerophosphate (PGP). Sixth, phosphatidylglycerophosphatase and protein-tyrosine phosphatase dephosphorylates PGP to form phosphatidylglycerol (PG). Last, cardiolipin synthase catalyzes the synthesis of cardiolipin by transferring a phosphatidyl group from a second CDP-diacylglycerol to PG. It requires a divalent metal cation cofactor.

Proteins:
Glycerol-3-phosphate dehydrogenase [NAD(+)], cytoplasmic (GPD1, P21695); 1-Acyl-sn-glycerol-3-phosphate acyltransferase epsilon (AGPAT5, Q9NUQ2); Phosphatidate cytidylyltransferase 2 (CDS2, O95674); CDP-diacylglycerol--glycerol-3-phosphate 3-phosphatidyltransferase, mitochondrial (PGS1, Q32NB8); Phosphatidylglycerophosphatase and protein-tyrosine phosphatase 1 (PTPMT1, Q8WUK0); Cardiolipin synthase (CRLS1, Q9UJA2); Glycerol-3-phosphate acyltransferase

Genes in the diagram:
GPAM

Metabolites:
CDP-DG(20:4(5Z,8Z,11Z,14Z)/22:6(4Z,7Z,10Z,13Z,16Z,19Z)); Coenzyme A; Cytidine monophosphate; Cytidine triphosphate; Dihydroxyacetone phosphate; Eicosapentaenoyl-CoA; Glycerol 3-phosphate; Hydrogen Ion; LysoPA(18:4(6Z,9Z,12Z,15Z)/0:0); NAD; NADH; PA(18:4(6Z,9Z,12Z,15Z)/20:5(5Z,8Z,11Z,14Z,17Z)); PG(16:0/16:0); Phosphate; Pyrophosphate; Stearidonoyl-CoA; Water

Reactions among these elements:
1. Dihydroxyacetone phosphate + NADH => Glycerol 3-phosphate + NAD; enzyme: Glycerol-3-phosphate dehydrogenase [NAD(+)], cytoplasmic (GPD1)
2. Stearidonoyl-CoA + Glycerol 3-phosphate => Coenzyme A + LysoPA(18:4(6Z,9Z,12Z,15Z)/0:0); enzyme: Glycerol-3-phosphate acyltransferase (GPAM)
3. LysoPA(18:4(6Z,9Z,12Z,15Z)/0:0) + Eicosapentaenoyl-CoA => Coenzyme A + PA(18:4(6Z,9Z,12Z,15Z)/20:5(5Z,8Z,11Z,14Z,17Z)); enzyme: 1-Acyl-sn-glycerol-3-phosphate acyltransferase epsilon

References:
PMID 16678169, PMID 21173190, PMID 22409430, PMID 16460752, PMID 24549054, PMID 7772607, PMID 14702039, PMID 17974005